AGORA2 Bacillus atrophaeus C89: Drug metabolism
Organism: Bacillus atrophaeus C89
7 reactions and 7 genes.

reaction | equation | compartment | EC | gene rule | PMID
5-aminosalicylic acid acetylation | 5-Aminosalicylic Acid (Mesalamine) + Acetyl-CoA => N-Acetyl-5-Aminosalicylic Acid + CoA | cytosol | - | 334727.3.1903_48.peg | -
Glycerone Phosphate Phosphohydrolase (Fostamatinib) | O2 [extracellular space] + R788 (Fostamatinib) [extracellular space] => CO2 [extracellular space] + H+ [cytosol] + phosphate [cytosol] + R406 [extracellular space] | several | - | 334727.3.2864.peg or 334727.3.3951.peg | -
Chloramphenicol Microbiota nitroreduction | Chloramphenicol + H+ + NADPH <=> H2O + NADP+ + Nitrosochloramphenicol | cytosol | - | 334727.3.3620.peg or 334727.3.3730.peg or 334727.3.978.peg | -
Clonazepam Microbiota nitroreduction | Clonazepam + 3 H+ + 3 NADPH <=> 7-Aminoclonazepam + 2 H2O + 3 NADP+ | cytosol | - | 334727.3.3620.peg or 334727.3.3730.peg or 334727.3.978.peg | -
Cytidine Deaminase (Gemcitabine) | Gemcitabine + H2O + H+ => 2,2-Difluorodeoxyuridine + Ammonium | cytosol | - | 334727.3.492.peg | -
5-aminosalicylic acid acetylation | Acetyl-CoA + Isoniazid <=> N-Acetylisoniazid + CoA | cytosol | - | 334727.3.1903_48.peg | -
Nitrazepam Microbiota nitroreduction | 3 H+ + 3 NADPH + Nitrazepam, Benzalin, Neozepam <=> 7-Amino Nitrozepam + 2 H2O + 3 NADP+ | cytosol | - | 334727.3.3620.peg or 334727.3.3730.peg or 334727.3.978.peg | -

Genes: 334727.3.1903_48.peg, 334727.3.2864.peg, 334727.3.3951.peg, 334727.3.3620.peg, 334727.3.3730.peg, 334727.3.978.peg, 334727.3.492.peg